One subsystem of modelKMX_PH20 (edkerk/pcSecYeastSpecies), a genome-scale metabolic model of an organism or community that the file does not name: 21473 reactions and 269 genes (part 69 of 102).
The model file names no subsystems; reactions are grouped by the subsystem or pathway that their identifiers have in BiGG, VMH, KEGG or MetaCyc, so a group may be only a fragment of its pathway.

- KLMA_80006_folding [cell envelope] -> r 1394 11 fwd complex [cytoplasm]. r_1394_11_fwd_complex_formation, no gene assigned.
- KLMA_80006_folding [cell envelope] -> r 1394 11 rvs complex [cytoplasm]. r_1394_11_rvs_complex_formation, no gene assigned.
- KLMA_80006_folding [cell envelope] -> r 1401 28 complex [cytoplasm]. r_1401_28_complex_formation, no gene assigned.
- KLMA_80006_folding [cell envelope] -> r 1402 28 complex [cytoplasm]. r_1402_28_complex_formation, no gene assigned.
- KLMA_80006_folding [cell envelope] -> r 1403 28 complex [cytoplasm]. r_1403_28_complex_formation, no gene assigned.
- KLMA_80006_folding [cell envelope] -> r 1559 28 complex [cytoplasm]. r_1559_28_complex_formation, no gene assigned.
- KLMA_80006_folding [cell envelope] -> r 1560 28 complex [cytoplasm]. r_1560_28_complex_formation, no gene assigned.
- 14 ATP [cytoplasm] + 14 H2O [cytoplasm] + KLMA 80007 translocate 3 [cytoplasm] -> 14 H+ [cytoplasm] + 14 ADP [cytoplasm] + 14 phosphate [cytoplasm] + KLMA_80007 [endoplasmic reticulum]. KLMA_80007_Post_translation_PSTA_sec_BIP_NEFS_complex, no gene assigned.
- 8 Ubiquitin for Transfer [cytoplasm] + KLMA_80007_misf_G5 [endoplasmic reticulum] -> 8 Ubiquitin [cytoplasm] + KLMA 80007 misf G6 [cytoplasm]. KLMA_80007_Survaliancecplx formation of misfoled protein_Yos9p_Hrd1p_Hrd3p, no gene assigned.
- H2O [cytoplasm] + GTP [cytoplasm] + KLMA 80007 mature[Golgi] [Golgi] -> H+ [cytoplasm] + phosphate [cytoplasm] + GDP [cytoplasm] + KLMA_80007_folding [cell envelope]. KLMA 80007 mature LDSV Arf1p Sec3p Sec5p Sec6p Sec8p Sec10p Sec15p Exo70p Exo84p Sec4p Chc1p Clc1p, no gene assigned.
- KLMA_80007_folding [cell envelope] -> r 1318 29 complex [cytoplasm]. r_1318_29_complex_formation, no gene assigned.
- KLMA_80007_folding [cell envelope] -> r 1319 29 fwd complex [cytoplasm]. r_1319_29_fwd_complex_formation, no gene assigned.
- KLMA_80007_folding [cell envelope] -> r 1319 29 rvs complex [cytoplasm]. r_1319_29_rvs_complex_formation, no gene assigned.
- KLMA_80007_folding [cell envelope] -> r 1327 29 complex [cytoplasm]. r_1327_29_complex_formation, no gene assigned.
- KLMA_80007_folding [cell envelope] -> r 1330 29 complex [cytoplasm]. r_1330_29_complex_formation, no gene assigned.
- KLMA_80007_folding [cell envelope] -> r 1332 24 complex [cytoplasm]. r_1332_24_complex_formation, no gene assigned.
- KLMA_80007_folding [cell envelope] -> r 1342 29 complex [cytoplasm]. r_1342_29_complex_formation, no gene assigned.
- KLMA_80007_folding [cell envelope] -> r 1345 23 complex [cytoplasm]. r_1345_23_complex_formation, no gene assigned.
- KLMA_80007_folding [cell envelope] -> r 1354 30 complex [cytoplasm]. r_1354_30_complex_formation, no gene assigned.
- KLMA_80007_folding [cell envelope] -> r 1356 28 complex [cytoplasm]. r_1356_28_complex_formation, no gene assigned.
- KLMA_80007_folding [cell envelope] -> r 1357 31 complex [cytoplasm]. r_1357_31_complex_formation, no gene assigned.
- KLMA_80007_folding [cell envelope] -> r 1361 30 complex [cytoplasm]. r_1361_30_complex_formation, no gene assigned.
- KLMA_80007_folding [cell envelope] -> r 1363 31 complex [cytoplasm]. r_1363_31_complex_formation, no gene assigned.
- KLMA_80007_folding [cell envelope] -> r 1364 29 complex [cytoplasm]. r_1364_29_complex_formation, no gene assigned.
- KLMA_80007_folding [cell envelope] -> r 1365 33 complex [cytoplasm]. r_1365_33_complex_formation, no gene assigned.
- KLMA_80007_folding [cell envelope] -> r 1367 31 complex [cytoplasm]. r_1367_31_complex_formation, no gene assigned.
- KLMA_80007_folding [cell envelope] -> r 1368 29 complex [cytoplasm]. r_1368_29_complex_formation, no gene assigned.
- KLMA_80007_folding [cell envelope] -> r 1369 30 complex [cytoplasm]. r_1369_30_complex_formation, no gene assigned.
- KLMA_80007_folding [cell envelope] -> r 1371 30 complex [cytoplasm]. r_1371_30_complex_formation, no gene assigned.
- KLMA_80007_folding [cell envelope] -> r 1373 30 complex [cytoplasm]. r_1373_30_complex_formation, no gene assigned.
- KLMA_80007_folding [cell envelope] -> r 1374 29 complex [cytoplasm]. r_1374_29_complex_formation, no gene assigned.
- KLMA_80007_folding [cell envelope] -> r 1375 30 complex [cytoplasm]. r_1375_30_complex_formation, no gene assigned.
- KLMA_80007_folding [cell envelope] -> r 1376 29 complex [cytoplasm]. r_1376_29_complex_formation, no gene assigned.
- KLMA_80007_folding [cell envelope] -> r 1377 31 complex [cytoplasm]. r_1377_31_complex_formation, no gene assigned.
- KLMA_80007_folding [cell envelope] -> r 1378 31 complex [cytoplasm]. r_1378_31_complex_formation, no gene assigned.
- KLMA_80007_folding [cell envelope] -> r 1379 30 complex [cytoplasm]. r_1379_30_complex_formation, no gene assigned.
- KLMA_80007_folding [cell envelope] -> r 1394 12 fwd complex [cytoplasm]. r_1394_12_fwd_complex_formation, no gene assigned.
- KLMA_80007_folding [cell envelope] -> r 1394 12 rvs complex [cytoplasm]. r_1394_12_rvs_complex_formation, no gene assigned.
- KLMA_80007_folding [cell envelope] -> r 1401 29 complex [cytoplasm]. r_1401_29_complex_formation, no gene assigned.
- KLMA_80007_folding [cell envelope] -> r 1402 29 complex [cytoplasm]. r_1402_29_complex_formation, no gene assigned.
- KLMA_80007_folding [cell envelope] -> r 1403 29 complex [cytoplasm]. r_1403_29_complex_formation, no gene assigned.
- KLMA_80007_folding [cell envelope] -> r 1559 29 complex [cytoplasm]. r_1559_29_complex_formation, no gene assigned.
- KLMA_80007_folding [cell envelope] -> r 1560 29 complex [cytoplasm]. r_1560_29_complex_formation, no gene assigned.
- H2O [cytoplasm] + KLMA 80015 translocate 3 [cytoplasm] -> KLMA_80015 [endoplasmic reticulum] + KLMA_80015_sp [endoplasmic reticulum]. KLMA_80015 Signal peptidase, no gene assigned.
- 3 Glucose(3)Mannose(9)GlucoseNAc(2)-PP-dolichol [endoplasmic reticulum] + KLMA_80015 [endoplasmic reticulum] -> 3 dolichyl phosphate[endoplasmic reticulum] + KLMA_80015_G3M9 [endoplasmic reticulum]. KLMA_80015_ERNG_NG_OSTC_complex ER N-glycosylation, no gene assigned.
- KLMA_80015_sp [endoplasmic reticulum] -> KLMA 80015 sp [cytoplasm]. KLMA_80015_export sp to cytosol, no gene assigned.
- 8 Ubiquitin for Transfer [cytoplasm] + KLMA_80015_M9_misf_G5 [endoplasmic reticulum] -> 8 Ubiquitin [cytoplasm] + KLMA 80015 M9 misf G6 [cytoplasm]. KLMA_80015_M9_Survaliancecplx formation of misfoled protein_Yos9p_Hrd1p_Hrd3p, no gene assigned.
- KLMA 80015 M9 misf G6 [cytoplasm] -> 6 N-acetyl-alpha-D-glucosamine 1-phosphate [cytoplasm] + 21 D-mannose [endoplasmic reticulum] + KLMA 80015 misfolding [cytoplasm]. KLMA 80015 M9 ERAD sec Dsk2p Rad23p Png1p Uba1p complex, no gene assigned.
- H2O [cytoplasm] + GTP [cytoplasm] + KLMA 80015 M8 GNG G4 mature[Golgi] [Golgi] -> H+ [cytoplasm] + phosphate [cytoplasm] + GDP [cytoplasm] + KLMA_80015_folding [cell envelope]. KLMA 80015 M8 GNG G4 mature LDSV Arf1p Sec3p Sec5p Sec6p Sec8p Sec10p Sec15p Exo70p Exo84p Sec4p Chc1p Clc1p, no gene assigned.
- KLMA_80015_folding [cell envelope] -> r 1394 9 fwd complex [cytoplasm]. r_1394_9_fwd_complex_formation, no gene assigned.
- KLMA_80015_folding [cell envelope] -> r 1394 9 rvs complex [cytoplasm]. r_1394_9_rvs_complex_formation, no gene assigned.
- KLMA_80015_folding [cell envelope] -> r 1396 5 complex [cytoplasm]. r_1396_5_complex_formation, no gene assigned.
- KLMA_80015_folding [cell envelope] -> r 1404 5 complex [cytoplasm]. r_1404_5_complex_formation, no gene assigned.
- 20 ATP [cytoplasm] + 20 H2O [cytoplasm] + KLMA 80021 translocate 3 [cytoplasm] -> 20 H+ [cytoplasm] + 20 ADP [cytoplasm] + 20 phosphate [cytoplasm] + KLMA_80021 [endoplasmic reticulum]. KLMA_80021_Post_translation_PSTA_sec_BIP_NEFS_complex, no gene assigned.
- 8 Ubiquitin for Transfer [cytoplasm] + KLMA_80021_misf_G5 [endoplasmic reticulum] -> 8 Ubiquitin [cytoplasm] + KLMA 80021 misf G6 [cytoplasm]. KLMA_80021_Survaliancecplx formation of misfoled protein_Yos9p_Hrd1p_Hrd3p, no gene assigned.
- H2O [cytoplasm] + GTP [cytoplasm] + KLMA 80021 mature[Golgi] [Golgi] -> H+ [cytoplasm] + phosphate [cytoplasm] + GDP [cytoplasm] + KLMA_80021_folding [cell envelope]. KLMA 80021 mature LDSV Arf1p Sec3p Sec5p Sec6p Sec8p Sec10p Sec15p Exo70p Exo84p Sec4p Chc1p Clc1p, no gene assigned.
- KLMA_80021_folding [cell envelope] -> r 1218 2 complex [cytoplasm]. r_1218_2_complex_formation, no gene assigned.
- KLMA_80021_folding [cell envelope] -> r 1241 3 complex [cytoplasm]. r_1241_3_complex_formation, no gene assigned.
- KLMA_80021_folding [cell envelope] -> r 1243 4 complex [cytoplasm]. r_1243_4_complex_formation, no gene assigned.
- KLMA_80021_folding [cell envelope] -> r 1256 5 complex [cytoplasm]. r_1256_5_complex_formation, no gene assigned.
- KLMA_80021_folding [cell envelope] -> r 1296 2 complex [cytoplasm]. r_1296_2_complex_formation, no gene assigned.
- KLMA_80021_folding [cell envelope] -> r 1297 4 complex [cytoplasm]. r_1297_4_complex_formation, no gene assigned.
- KLMA 80028 peptide [cytoplasm] -> KLMA 80028 peptide [mitochondrion]. Importing KLMA_80028 into m, no gene assigned.
- KLMA 80028 subunit [mitochondrion] -> KLMA 80028 subunit [cytoplasm]. export KLMA_80028 subunit from m, no gene assigned.
- H2O [cytoplasm] + KLMA 80037 translocate 3 [cytoplasm] -> KLMA_80037 [endoplasmic reticulum] + KLMA_80037_sp [endoplasmic reticulum]. KLMA_80037 Signal peptidase, no gene assigned.
- 2 dolichyl D-mannosyl phosphate [endoplasmic reticulum] + KLMA_80037 [endoplasmic reticulum] -> 2 dolichyl phosphate[endoplasmic reticulum] + KLMA_80037_OG_M1 [endoplasmic reticulum]. KLMA_80037_OG_EROG_Pmt2p_Pmt5p_Pmt1p_Pmt6p_Pmt4p_Pmt3p_complex ER O-glycosylation, no gene assigned.
- 5 Glucose(3)Mannose(9)GlucoseNAc(2)-PP-dolichol [endoplasmic reticulum] + KLMA_80037_OG_M1 [endoplasmic reticulum] -> 5 dolichyl phosphate[endoplasmic reticulum] + KLMA_80037_OG_M1_G3M9 [endoplasmic reticulum]. KLMA_80037_OG_M1_ERNG_NG_OSTC_complex ER N-glycosylation, no gene assigned.
- KLMA_80037_sp [endoplasmic reticulum] -> KLMA 80037 sp [cytoplasm]. KLMA_80037_export sp to cytosol, no gene assigned.
- 8 Ubiquitin for Transfer [cytoplasm] + KLMA_80037_OG_M1_M9_misf_G5 [endoplasmic reticulum] -> 8 Ubiquitin [cytoplasm] + KLMA 80037 OG M1 M9 misf G6 [cytoplasm]. KLMA 80037 OG M1 M9 ERADM sec Sbh1p Sss1p Ssh1p Cdc48p Ubx2p Ufd1p Npl4p complex, no gene assigned.
- KLMA 80037 OG M1 M9 misf G6 [cytoplasm] -> 10 N-acetyl-alpha-D-glucosamine 1-phosphate [cytoplasm] + 37 D-mannose [endoplasmic reticulum] + KLMA 80037 misfolding [cytoplasm]. KLMA 80037 OG M1 M9 ERAD sec Dsk2p Rad23p Png1p Uba1p complex, no gene assigned.
- 2 H2O [cytoplasm] + 2 GTP [cytoplasm] + KLMA 80037 OG M1 M8 GNG G4 GOG G2 mature[Golgi] [Golgi] -> 2 H+ [cytoplasm] + 2 phosphate [cytoplasm] + 2 GDP [cytoplasm] + KLMA 80037 OG M1 M8 GNG G4 GOG G2 mature COPI G1 [cytoplasm]. KLMA 80037 OG M1 M8 GNG G4 GOG G2 mature GLER COPI formation Arf1p Gea1p Gea2p Rer1p Erd2p Cop1p Sec26p Sec27p Sec21p Ret2p Sec28p Ret3p, no gene assigned.
- KLMA 80037 OG M1 M8 GNG G4 GOG G2 mature COPI G1 [cytoplasm] -> KLMA_80037_mature [endoplasmic reticulum]. KLMA 80037 OG M1 M8 GNG G4 GOG G2 mature GLER COPI uncoating and fission Rer1p Ret2p Cop1p Sec27p Sec21p Bet1p, no gene assigned.
- KLMA_80037_mature [endoplasmic reticulum] -> KLMA_80037_folding [endoplasmic reticulum membrane]. KLMA_80037_OG_M1_M8_GNG_G4_GOG_G2_mature_GLER3_final demand, no gene assigned.
- KLMA_80037_folding [endoplasmic reticulum membrane] -> r 0866 fwd complex [cytoplasm]. r_0866_fwd_complex_formation, no gene assigned.
- KLMA_80037_folding [endoplasmic reticulum membrane] -> r 0866 rvs complex [cytoplasm]. r_0866_rvs_complex_formation, no gene assigned.
- H2O [cytoplasm] + KLMA 80045 translocate 3 [cytoplasm] -> KLMA_80045 [endoplasmic reticulum] + KLMA_80045_sp [endoplasmic reticulum]. KLMA_80045 Signal peptidase, no gene assigned.
- KLMA_80045_sp [endoplasmic reticulum] -> KLMA 80045 sp [cytoplasm]. KLMA_80045_export sp to cytosol, no gene assigned.
- 8 Ubiquitin for Transfer [cytoplasm] + KLMA_80045_misf_G5 [endoplasmic reticulum] -> 8 Ubiquitin [cytoplasm] + KLMA 80045 misf G6 [cytoplasm]. KLMA_80045_Survaliancecplx formation of misfoled protein_Yos9p_Hrd1p_Hrd3p, no gene assigned.
- 2 H2O [cytoplasm] + 2 GTP [cytoplasm] + KLMA 80045 mature[Golgi] [Golgi] -> 2 H+ [cytoplasm] + 2 phosphate [cytoplasm] + 2 GDP [cytoplasm] + KLMA 80045 mature COPI G1 [cytoplasm]. KLMA 80045 mature GLER COPI formation Arf1p Gea1p Gea2p Rer1p Erd2p Cop1p Sec26p Sec27p Sec21p Ret2p Sec28p Ret3p, no gene assigned.
- KLMA 80045 mature COPI G1 [cytoplasm] -> KLMA_80045_mature [endoplasmic reticulum]. KLMA 80045 mature GLER COPI uncoating and fission Rer1p Ret2p Cop1p Sec27p Sec21p Bet1p, no gene assigned.
- H2O [cytoplasm] + KLMA 80049 translocate 3 [cytoplasm] -> KLMA_80049 [endoplasmic reticulum] + KLMA_80049_sp [endoplasmic reticulum]. KLMA_80049 Signal peptidase, no gene assigned.
- 3 Glucose(3)Mannose(9)GlucoseNAc(2)-PP-dolichol [endoplasmic reticulum] + KLMA_80049 [endoplasmic reticulum] -> 3 dolichyl phosphate[endoplasmic reticulum] + KLMA_80049_G3M9 [endoplasmic reticulum]. KLMA_80049_ERNG_NG_OSTC_complex ER N-glycosylation, no gene assigned.
- KLMA_80049_sp [endoplasmic reticulum] -> KLMA 80049 sp [cytoplasm]. KLMA_80049_export sp to cytosol, no gene assigned.
- 8 Ubiquitin for Transfer [cytoplasm] + KLMA_80049_M9_misf_G5 [endoplasmic reticulum] -> 8 Ubiquitin [cytoplasm] + KLMA 80049 M9 misf G6 [cytoplasm]. KLMA 80049 M9 ERADM sec Sbh1p Sss1p Ssh1p Cdc48p Ubx2p Ufd1p Npl4p complex, no gene assigned.
- KLMA 80049 M9 misf G6 [cytoplasm] -> 6 N-acetyl-alpha-D-glucosamine 1-phosphate [cytoplasm] + 21 D-mannose [endoplasmic reticulum] + KLMA 80049 misfolding [cytoplasm]. KLMA 80049 M9 ERAD sec Dsk2p Rad23p Png1p Uba1p complex, no gene assigned.
- 2 H2O [cytoplasm] + 2 GTP [cytoplasm] + KLMA 80049 M8 GNG G4 mature[Golgi] [Golgi] -> 2 H+ [cytoplasm] + 2 phosphate [cytoplasm] + 2 GDP [cytoplasm] + KLMA 80049 M8 GNG G4 mature COPI G1 [cytoplasm]. KLMA 80049 M8 GNG G4 mature GLER COPI formation Arf1p Gea1p Gea2p Rer1p Erd2p Cop1p Sec26p Sec27p Sec21p Ret2p Sec28p Ret3p, no gene assigned.
- KLMA 80049 M8 GNG G4 mature COPI G1 [cytoplasm] -> KLMA_80049_mature [endoplasmic reticulum]. KLMA 80049 M8 GNG G4 mature GLER COPI uncoating and fission Rer1p Ret2p Cop1p Sec27p Sec21p Bet1p, no gene assigned.
- 14 ATP [cytoplasm] + 14 H2O [cytoplasm] + KLMA 80054 translocate 3 [cytoplasm] -> 14 H+ [cytoplasm] + 14 ADP [cytoplasm] + 14 phosphate [cytoplasm] + KLMA_80054 [endoplasmic reticulum]. KLMA_80054_Post_translation_PSTA_sec_BIP_NEFS_complex, no gene assigned.
- 8 Ubiquitin for Transfer [cytoplasm] + KLMA_80054_misf_G5 [endoplasmic reticulum] -> 8 Ubiquitin [cytoplasm] + KLMA 80054 misf G6 [cytoplasm]. KLMA_80054_Survaliancecplx formation of misfoled protein_Yos9p_Hrd1p_Hrd3p, no gene assigned.
- H2O [cytoplasm] + GTP [cytoplasm] + KLMA 80054 mature[Golgi] [Golgi] -> H+ [cytoplasm] + phosphate [cytoplasm] + GDP [cytoplasm] + KLMA_80054_folding [cell envelope]. KLMA 80054 mature LDSV Arf1p Sec3p Sec5p Sec6p Sec8p Sec10p Sec15p Exo70p Exo84p Sec4p Chc1p Clc1p, no gene assigned.
- KLMA_80054_folding [cell envelope] -> r 1318 16 complex [cytoplasm]. r_1318_16_complex_formation, no gene assigned.
- KLMA_80054_folding [cell envelope] -> r 1319 16 fwd complex [cytoplasm]. r_1319_16_fwd_complex_formation, no gene assigned.
- KLMA_80054_folding [cell envelope] -> r 1319 16 rvs complex [cytoplasm]. r_1319_16_rvs_complex_formation, no gene assigned.
- KLMA_80054_folding [cell envelope] -> r 1322 8 complex [cytoplasm]. r_1322_8_complex_formation, no gene assigned.
- KLMA_80054_folding [cell envelope] -> r 1327 16 complex [cytoplasm]. r_1327_16_complex_formation, no gene assigned.
- KLMA_80054_folding [cell envelope] -> r 1330 16 complex [cytoplasm]. r_1330_16_complex_formation, no gene assigned.
- KLMA_80054_folding [cell envelope] -> r 1332 11 complex [cytoplasm]. r_1332_11_complex_formation, no gene assigned.
- KLMA_80054_folding [cell envelope] -> r 1340 8 complex [cytoplasm]. r_1340_8_complex_formation, no gene assigned.
- KLMA_80054_folding [cell envelope] -> r 1342 16 complex [cytoplasm]. r_1342_16_complex_formation, no gene assigned.
- KLMA_80054_folding [cell envelope] -> r 1345 11 complex [cytoplasm]. r_1345_11_complex_formation, no gene assigned.
- KLMA_80054_folding [cell envelope] -> r 1346 5 fwd complex [cytoplasm]. r_1346_5_fwd_complex_formation, no gene assigned.
- KLMA_80054_folding [cell envelope] -> r 1346 5 rvs complex [cytoplasm]. r_1346_5_rvs_complex_formation, no gene assigned.
- KLMA_80054_folding [cell envelope] -> r 1354 16 complex [cytoplasm]. r_1354_16_complex_formation, no gene assigned.
- KLMA_80054_folding [cell envelope] -> r 1356 14 complex [cytoplasm]. r_1356_14_complex_formation, no gene assigned.
- KLMA_80054_folding [cell envelope] -> r 1357 17 complex [cytoplasm]. r_1357_17_complex_formation, no gene assigned.
- KLMA_80054_folding [cell envelope] -> r 1359 8 complex [cytoplasm]. r_1359_8_complex_formation, no gene assigned.
- KLMA_80054_folding [cell envelope] -> r 1361 16 complex [cytoplasm]. r_1361_16_complex_formation, no gene assigned.
- KLMA_80054_folding [cell envelope] -> r 1362 11 complex [cytoplasm]. r_1362_11_complex_formation, no gene assigned.
- KLMA_80054_folding [cell envelope] -> r 1363 17 complex [cytoplasm]. r_1363_17_complex_formation, no gene assigned.
- KLMA_80054_folding [cell envelope] -> r 1364 16 complex [cytoplasm]. r_1364_16_complex_formation, no gene assigned.
- KLMA_80054_folding [cell envelope] -> r 1365 16 complex [cytoplasm]. r_1365_16_complex_formation, no gene assigned.
- KLMA_80054_folding [cell envelope] -> r 1367 17 complex [cytoplasm]. r_1367_17_complex_formation, no gene assigned.
- KLMA_80054_folding [cell envelope] -> r 1368 14 complex [cytoplasm]. r_1368_14_complex_formation, no gene assigned.
- KLMA_80054_folding [cell envelope] -> r 1369 16 complex [cytoplasm]. r_1369_16_complex_formation, no gene assigned.
- KLMA_80054_folding [cell envelope] -> r 1370 8 complex [cytoplasm]. r_1370_8_complex_formation, no gene assigned.
- KLMA_80054_folding [cell envelope] -> r 1371 16 complex [cytoplasm]. r_1371_16_complex_formation, no gene assigned.
- KLMA_80054_folding [cell envelope] -> r 1373 16 complex [cytoplasm]. r_1373_16_complex_formation, no gene assigned.
- KLMA_80054_folding [cell envelope] -> r 1374 16 complex [cytoplasm]. r_1374_16_complex_formation, no gene assigned.
- KLMA_80054_folding [cell envelope] -> r 1375 16 complex [cytoplasm]. r_1375_16_complex_formation, no gene assigned.
- KLMA_80054_folding [cell envelope] -> r 1376 16 complex [cytoplasm]. r_1376_16_complex_formation, no gene assigned.
- KLMA_80054_folding [cell envelope] -> r 1377 17 complex [cytoplasm]. r_1377_17_complex_formation, no gene assigned.
- KLMA_80054_folding [cell envelope] -> r 1378 17 complex [cytoplasm]. r_1378_17_complex_formation, no gene assigned.
- KLMA_80054_folding [cell envelope] -> r 1379 16 complex [cytoplasm]. r_1379_16_complex_formation, no gene assigned.
- KLMA_80054_folding [cell envelope] -> r 1401 16 complex [cytoplasm]. r_1401_16_complex_formation, no gene assigned.
- KLMA_80054_folding [cell envelope] -> r 1402 16 complex [cytoplasm]. r_1402_16_complex_formation, no gene assigned.
- KLMA_80054_folding [cell envelope] -> r 1403 16 complex [cytoplasm]. r_1403_16_complex_formation, no gene assigned.
- KLMA_80054_folding [cell envelope] -> r 1420 4 fwd complex [cytoplasm]. r_1420_4_fwd_complex_formation, no gene assigned.
- KLMA_80054_folding [cell envelope] -> r 1420 4 rvs complex [cytoplasm]. r_1420_4_rvs_complex_formation, no gene assigned.
- KLMA_80054_folding [cell envelope] -> r 1422 4 fwd complex [cytoplasm]. r_1422_4_fwd_complex_formation, no gene assigned.
- KLMA_80054_folding [cell envelope] -> r 1422 4 rvs complex [cytoplasm]. r_1422_4_rvs_complex_formation, no gene assigned.
- KLMA_80054_folding [cell envelope] -> r 1451 7 fwd complex [cytoplasm]. r_1451_7_fwd_complex_formation, no gene assigned.
- KLMA_80054_folding [cell envelope] -> r 1451 7 rvs complex [cytoplasm]. r_1451_7_rvs_complex_formation, no gene assigned.
- KLMA_80054_folding [cell envelope] -> r 1453 7 fwd complex [cytoplasm]. r_1453_7_fwd_complex_formation, no gene assigned.
- KLMA_80054_folding [cell envelope] -> r 1453 7 rvs complex [cytoplasm]. r_1453_7_rvs_complex_formation, no gene assigned.
- KLMA_80054_folding [cell envelope] -> r 1458 7 fwd complex [cytoplasm]. r_1458_7_fwd_complex_formation, no gene assigned.
- KLMA_80054_folding [cell envelope] -> r 1458 7 rvs complex [cytoplasm]. r_1458_7_rvs_complex_formation, no gene assigned.
- KLMA_80054_folding [cell envelope] -> r 1462 5 fwd complex [cytoplasm]. r_1462_5_fwd_complex_formation, no gene assigned.
- KLMA_80054_folding [cell envelope] -> r 1462 5 rvs complex [cytoplasm]. r_1462_5_rvs_complex_formation, no gene assigned.
- KLMA_80054_folding [cell envelope] -> r 1463 5 fwd complex [cytoplasm]. r_1463_5_fwd_complex_formation, no gene assigned.
- KLMA_80054_folding [cell envelope] -> r 1463 5 rvs complex [cytoplasm]. r_1463_5_rvs_complex_formation, no gene assigned.
- H2O [cytoplasm] + KLMA 80062 translocate 3 [cytoplasm] -> KLMA_80062 [endoplasmic reticulum] + KLMA_80062_sp [endoplasmic reticulum]. KLMA_80062 Signal peptidase, no gene assigned.
- Glucose(3)Mannose(9)GlucoseNAc(2)-PP-dolichol [endoplasmic reticulum] + KLMA_80062 [endoplasmic reticulum] -> dolichyl phosphate[endoplasmic reticulum] + KLMA_80062_G3M9 [endoplasmic reticulum]. KLMA_80062_ERNG_NG_OSTC_complex ER N-glycosylation, no gene assigned.
- KLMA_80062_sp [endoplasmic reticulum] -> KLMA 80062 sp [cytoplasm]. KLMA_80062_export sp to cytosol, no gene assigned.
- 8 Ubiquitin for Transfer [cytoplasm] + KLMA_80062_M9_misf_G5 [endoplasmic reticulum] -> 8 Ubiquitin [cytoplasm] + KLMA 80062 M9 misf G6 [cytoplasm]. KLMA 80062 M9 ERADM sec Sbh1p Sss1p Ssh1p Cdc48p Ubx2p Ufd1p Npl4p complex, no gene assigned.
- KLMA 80062 M9 misf G6 [cytoplasm] -> 2 N-acetyl-alpha-D-glucosamine 1-phosphate [cytoplasm] + 7 D-mannose [endoplasmic reticulum] + KLMA 80062 misfolding [cytoplasm]. KLMA 80062 M9 ERAD sec Dsk2p Rad23p Png1p Uba1p complex, no gene assigned.
- 2 H2O [cytoplasm] + 2 GTP [cytoplasm] + KLMA 80062 M8 GNG G4 mature[Golgi] [Golgi] -> 2 H+ [cytoplasm] + 2 phosphate [cytoplasm] + 2 GDP [cytoplasm] + KLMA 80062 M8 GNG G4 mature COPI G1 [cytoplasm]. KLMA 80062 M8 GNG G4 mature GLER COPI formation Arf1p Gea1p Gea2p Rer1p Erd2p Cop1p Sec26p Sec27p Sec21p Ret2p Sec28p Ret3p, no gene assigned.
- KLMA 80062 M8 GNG G4 mature COPI G1 [cytoplasm] -> KLMA_80062_mature [endoplasmic reticulum]. KLMA 80062 M8 GNG G4 mature GLER COPI uncoating and fission Rer1p Ret2p Cop1p Sec27p Sec21p Bet1p, no gene assigned.
- H2O [cytoplasm] + KLMA 80063 translocate 3 [cytoplasm] -> KLMA_80063 [endoplasmic reticulum] + KLMA_80063_sp [endoplasmic reticulum]. KLMA_80063 Signal peptidase, no gene assigned.
- dolichyl D-mannosyl phosphate [endoplasmic reticulum] + KLMA_80063 [endoplasmic reticulum] -> dolichyl phosphate[endoplasmic reticulum] + KLMA_80063_OG_M1 [endoplasmic reticulum]. KLMA_80063_OG_EROG_Pmt2p_Pmt5p_Pmt1p_Pmt6p_Pmt4p_Pmt3p_complex ER O-glycosylation, no gene assigned.
- KLMA_80063_sp [endoplasmic reticulum] -> KLMA 80063 sp [cytoplasm]. KLMA_80063_export sp to cytosol, no gene assigned.
- 8 Ubiquitin for Transfer [cytoplasm] + KLMA_80063_OG_M1_misf_G5 [endoplasmic reticulum] -> 8 Ubiquitin [cytoplasm] + KLMA 80063 OG M1 misf G6 [cytoplasm]. KLMA 80063 OG M1 ERADM sec Sbh1p Sss1p Ssh1p Cdc48p Ubx2p Ufd1p Npl4p complex, no gene assigned.
- KLMA 80063 OG M1 misf G6 [cytoplasm] -> D-mannose [endoplasmic reticulum] + KLMA 80063 misfolding [cytoplasm]. KLMA 80063 OG M1 ERAD sec Dsk2p Rad23p Png1p Uba1p complex, no gene assigned.
- 2 H2O [cytoplasm] + 2 GTP [cytoplasm] + KLMA 80063 OG M1 GOG G2 mature[Golgi] [Golgi] -> 2 H+ [cytoplasm] + 2 phosphate [cytoplasm] + 2 GDP [cytoplasm] + KLMA 80063 OG M1 GOG G2 mature COPI G1 [cytoplasm]. KLMA 80063 OG M1 GOG G2 mature GLER COPI formation Arf1p Gea1p Gea2p Rer1p Erd2p Cop1p Sec26p Sec27p Sec21p Ret2p Sec28p Ret3p, no gene assigned.
- KLMA 80063 OG M1 GOG G2 mature COPI G1 [cytoplasm] -> KLMA_80063_mature [endoplasmic reticulum]. KLMA 80063 OG M1 GOG G2 mature GLER COPI uncoating and fission Rer1p Ret2p Cop1p Sec27p Sec21p Bet1p, no gene assigned.
- H2O [cytoplasm] + KLMA 80064 translocate 3 [cytoplasm] -> KLMA_80064 [endoplasmic reticulum] + KLMA_80064_sp [endoplasmic reticulum]. KLMA_80064 Signal peptidase, no gene assigned.
- Glucose(3)Mannose(9)GlucoseNAc(2)-PP-dolichol [endoplasmic reticulum] + KLMA_80064 [endoplasmic reticulum] -> dolichyl phosphate[endoplasmic reticulum] + KLMA_80064_G3M9 [endoplasmic reticulum]. KLMA_80064_ERNG_NG_OSTC_complex ER N-glycosylation, no gene assigned.
- KLMA_80064_sp [endoplasmic reticulum] -> KLMA 80064 sp [cytoplasm]. KLMA_80064_export sp to cytosol, no gene assigned.
- 8 Ubiquitin for Transfer [cytoplasm] + KLMA_80064_M9_misf_G5 [endoplasmic reticulum] -> 8 Ubiquitin [cytoplasm] + KLMA 80064 M9 misf G6 [cytoplasm]. KLMA 80064 M9 ERADM sec Sbh1p Sss1p Ssh1p Cdc48p Ubx2p Ufd1p Npl4p complex, no gene assigned.
- KLMA 80064 M9 misf G6 [cytoplasm] -> 2 N-acetyl-alpha-D-glucosamine 1-phosphate [cytoplasm] + 7 D-mannose [endoplasmic reticulum] + KLMA 80064 misfolding [cytoplasm]. KLMA 80064 M9 ERAD sec Dsk2p Rad23p Png1p Uba1p complex, no gene assigned.
- 2 H2O [cytoplasm] + 2 GTP [cytoplasm] + KLMA 80064 M8 GNG G4 mature[Golgi] [Golgi] -> 2 H+ [cytoplasm] + 2 phosphate [cytoplasm] + 2 GDP [cytoplasm] + KLMA 80064 M8 GNG G4 mature COPI G1 [cytoplasm]. KLMA 80064 M8 GNG G4 mature GLER COPI formation Arf1p Gea1p Gea2p Rer1p Erd2p Cop1p Sec26p Sec27p Sec21p Ret2p Sec28p Ret3p, no gene assigned.
- KLMA 80064 M8 GNG G4 mature COPI G1 [cytoplasm] -> KLMA_80064_mature [endoplasmic reticulum]. KLMA 80064 M8 GNG G4 mature GLER COPI uncoating and fission Rer1p Ret2p Cop1p Sec27p Sec21p Bet1p, no gene assigned.
- 8 ATP [cytoplasm] + 8 H2O [cytoplasm] + KLMA 80068 translocate 3 [cytoplasm] -> 8 H+ [cytoplasm] + 8 ADP [cytoplasm] + 8 phosphate [cytoplasm] + KLMA_80068 [endoplasmic reticulum]. KLMA_80068_Post_translation_PSTA_sec_BIP_NEFS_complex, no gene assigned.
- 8 Ubiquitin for Transfer [cytoplasm] + KLMA_80068_misf_G5 [endoplasmic reticulum] -> 8 Ubiquitin [cytoplasm] + KLMA 80068 misf G6 [cytoplasm]. KLMA_80068_Survaliancecplx formation of misfoled protein_Yos9p_Hrd1p_Hrd3p, no gene assigned.
- H2O [cytoplasm] + GTP [cytoplasm] + KLMA 80068 mature[Golgi] [Golgi] -> H+ [cytoplasm] + phosphate [cytoplasm] + GDP [cytoplasm] + KLMA_80068_folding [cell envelope]. KLMA 80068 mature LDSV Arf1p Sec3p Sec5p Sec6p Sec8p Sec10p Sec15p Exo70p Exo84p Sec4p Chc1p Clc1p, no gene assigned.
- KLMA_80068_folding [cell envelope] -> r 1405 10 fwd complex [cytoplasm]. r_1405_10_fwd_complex_formation, no gene assigned.
- KLMA_80068_folding [cell envelope] -> r 1405 10 rvs complex [cytoplasm]. r_1405_10_rvs_complex_formation, no gene assigned.
- KLMA_80068_folding [cell envelope] -> r 1407 10 fwd complex [cytoplasm]. r_1407_10_fwd_complex_formation, no gene assigned.
- KLMA_80068_folding [cell envelope] -> r 1407 10 rvs complex [cytoplasm]. r_1407_10_rvs_complex_formation, no gene assigned.
- KLMA_80068_folding [cell envelope] -> r 1408 8 fwd complex [cytoplasm]. r_1408_8_fwd_complex_formation, no gene assigned.
- KLMA_80068_folding [cell envelope] -> r 1408 8 rvs complex [cytoplasm]. r_1408_8_rvs_complex_formation, no gene assigned.
- KLMA_80068_folding [cell envelope] -> r 1409 10 fwd complex [cytoplasm]. r_1409_10_fwd_complex_formation, no gene assigned.
- KLMA_80068_folding [cell envelope] -> r 1409 10 rvs complex [cytoplasm]. r_1409_10_rvs_complex_formation, no gene assigned.
- KLMA_80068_folding [cell envelope] -> r 1412 8 fwd complex [cytoplasm]. r_1412_8_fwd_complex_formation, no gene assigned.
- KLMA_80068_folding [cell envelope] -> r 1412 8 rvs complex [cytoplasm]. r_1412_8_rvs_complex_formation, no gene assigned.
- KLMA_80068_folding [cell envelope] -> r 1413 8 fwd complex [cytoplasm]. r_1413_8_fwd_complex_formation, no gene assigned.
- KLMA_80068_folding [cell envelope] -> r 1413 8 rvs complex [cytoplasm]. r_1413_8_rvs_complex_formation, no gene assigned.
- KLMA_80068_folding [cell envelope] -> r 1416 8 fwd complex [cytoplasm]. r_1416_8_fwd_complex_formation, no gene assigned.
- KLMA_80068_folding [cell envelope] -> r 1416 8 rvs complex [cytoplasm]. r_1416_8_rvs_complex_formation, no gene assigned.
- KLMA_80068_folding [cell envelope] -> r 1423 11 fwd complex [cytoplasm]. r_1423_11_fwd_complex_formation, no gene assigned.
- KLMA_80068_folding [cell envelope] -> r 1423 11 rvs complex [cytoplasm]. r_1423_11_rvs_complex_formation, no gene assigned.
- KLMA_80068_folding [cell envelope] -> r 1428 5 fwd complex [cytoplasm]. r_1428_5_fwd_complex_formation, no gene assigned.
- KLMA_80068_folding [cell envelope] -> r 1428 5 rvs complex [cytoplasm]. r_1428_5_rvs_complex_formation, no gene assigned.
- KLMA_80068_folding [cell envelope] -> r 1429 8 fwd complex [cytoplasm]. r_1429_8_fwd_complex_formation, no gene assigned.
- KLMA_80068_folding [cell envelope] -> r 1429 8 rvs complex [cytoplasm]. r_1429_8_rvs_complex_formation, no gene assigned.
- KLMA_80068_folding [cell envelope] -> r 1430 10 fwd complex [cytoplasm]. r_1430_10_fwd_complex_formation, no gene assigned.
- KLMA_80068_folding [cell envelope] -> r 1430 10 rvs complex [cytoplasm]. r_1430_10_rvs_complex_formation, no gene assigned.
- KLMA_80068_folding [cell envelope] -> r 1431 10 fwd complex [cytoplasm]. r_1431_10_fwd_complex_formation, no gene assigned.
- KLMA_80068_folding [cell envelope] -> r 1431 10 rvs complex [cytoplasm]. r_1431_10_rvs_complex_formation, no gene assigned.
- KLMA_80068_folding [cell envelope] -> r 1433 9 fwd complex [cytoplasm]. r_1433_9_fwd_complex_formation, no gene assigned.
- KLMA_80068_folding [cell envelope] -> r 1433 9 rvs complex [cytoplasm]. r_1433_9_rvs_complex_formation, no gene assigned.
- KLMA_80068_folding [cell envelope] -> r 1437 9 fwd complex [cytoplasm]. r_1437_9_fwd_complex_formation, no gene assigned.
- KLMA_80068_folding [cell envelope] -> r 1437 9 rvs complex [cytoplasm]. r_1437_9_rvs_complex_formation, no gene assigned.
- KLMA_80068_folding [cell envelope] -> r 1438 5 fwd complex [cytoplasm]. r_1438_5_fwd_complex_formation, no gene assigned.
- KLMA_80068_folding [cell envelope] -> r 1438 5 rvs complex [cytoplasm]. r_1438_5_rvs_complex_formation, no gene assigned.
- KLMA_80068_folding [cell envelope] -> r 1439 4 fwd complex [cytoplasm]. r_1439_4_fwd_complex_formation, no gene assigned.
- KLMA_80068_folding [cell envelope] -> r 1439 4 rvs complex [cytoplasm]. r_1439_4_rvs_complex_formation, no gene assigned.
- KLMA_80068_folding [cell envelope] -> r 1440 4 fwd complex [cytoplasm]. r_1440_4_fwd_complex_formation, no gene assigned.
- KLMA_80068_folding [cell envelope] -> r 1440 4 rvs complex [cytoplasm]. r_1440_4_rvs_complex_formation, no gene assigned.
- KLMA_80068_folding [cell envelope] -> r 1442 10 fwd complex [cytoplasm]. r_1442_10_fwd_complex_formation, no gene assigned.
- KLMA_80068_folding [cell envelope] -> r 1442 10 rvs complex [cytoplasm]. r_1442_10_rvs_complex_formation, no gene assigned.
- KLMA_80068_folding [cell envelope] -> r 1450 3 fwd complex [cytoplasm]. r_1450_3_fwd_complex_formation, no gene assigned.
- KLMA_80068_folding [cell envelope] -> r 1450 3 rvs complex [cytoplasm]. r_1450_3_rvs_complex_formation, no gene assigned.
- KLMA_80068_folding [cell envelope] -> r 1452 26 fwd complex [cytoplasm]. r_1452_26_fwd_complex_formation, no gene assigned.
- KLMA_80068_folding [cell envelope] -> r 1452 26 rvs complex [cytoplasm]. r_1452_26_rvs_complex_formation, no gene assigned.
- KLMA_80068_folding [cell envelope] -> r 1455 22 fwd complex [cytoplasm]. r_1455_22_fwd_complex_formation, no gene assigned.
- KLMA_80068_folding [cell envelope] -> r 1455 22 rvs complex [cytoplasm]. r_1455_22_rvs_complex_formation, no gene assigned.
- KLMA_80068_folding [cell envelope] -> r 1460 30 fwd complex [cytoplasm]. r_1460_30_fwd_complex_formation, no gene assigned.
- KLMA_80068_folding [cell envelope] -> r 1460 30 rvs complex [cytoplasm]. r_1460_30_rvs_complex_formation, no gene assigned.
- KLMA_80068_folding [cell envelope] -> r 1464 31 fwd complex [cytoplasm]. r_1464_31_fwd_complex_formation, no gene assigned.
- KLMA_80068_folding [cell envelope] -> r 1464 31 rvs complex [cytoplasm]. r_1464_31_rvs_complex_formation, no gene assigned.
- KLMA_80068_folding [cell envelope] -> r 1466 10 fwd complex [cytoplasm]. r_1466_10_fwd_complex_formation, no gene assigned.
- KLMA_80068_folding [cell envelope] -> r 1466 10 rvs complex [cytoplasm]. r_1466_10_rvs_complex_formation, no gene assigned.
- KLMA_80068_folding [cell envelope] -> r 1467 23 fwd complex [cytoplasm]. r_1467_23_fwd_complex_formation, no gene assigned.
- KLMA_80068_folding [cell envelope] -> r 1467 23 rvs complex [cytoplasm]. r_1467_23_rvs_complex_formation, no gene assigned.
- H2O [cytoplasm] + KLMA 80071 translocate 3 [cytoplasm] -> KLMA_80071 [endoplasmic reticulum] + KLMA_80071_sp [endoplasmic reticulum]. KLMA_80071 Signal peptidase, no gene assigned.
- 2 dolichyl D-mannosyl phosphate [endoplasmic reticulum] + KLMA_80071 [endoplasmic reticulum] -> 2 dolichyl phosphate[endoplasmic reticulum] + KLMA_80071_OG_M1 [endoplasmic reticulum]. KLMA_80071_OG_EROG_Pmt2p_Pmt5p_Pmt1p_Pmt6p_Pmt4p_Pmt3p_complex ER O-glycosylation, no gene assigned.
- 5 Glucose(3)Mannose(9)GlucoseNAc(2)-PP-dolichol [endoplasmic reticulum] + KLMA_80071_OG_M1 [endoplasmic reticulum] -> 5 dolichyl phosphate[endoplasmic reticulum] + KLMA_80071_OG_M1_G3M9 [endoplasmic reticulum]. KLMA_80071_OG_M1_ERNG_NG_OSTC_complex ER N-glycosylation, no gene assigned.
- KLMA_80071_sp [endoplasmic reticulum] -> KLMA 80071 sp [cytoplasm]. KLMA_80071_export sp to cytosol, no gene assigned.
- 8 Ubiquitin for Transfer [cytoplasm] + KLMA_80071_OG_M1_M9_misf_G5 [endoplasmic reticulum] -> 8 Ubiquitin [cytoplasm] + KLMA 80071 OG M1 M9 misf G6 [cytoplasm]. KLMA_80071_OG_M1_M9_Survaliancecplx formation of misfoled protein_Yos9p_Hrd1p_Hrd3p, no gene assigned.
- KLMA 80071 OG M1 M9 misf G6 [cytoplasm] -> 10 N-acetyl-alpha-D-glucosamine 1-phosphate [cytoplasm] + 37 D-mannose [endoplasmic reticulum] + KLMA 80071 misfolding [cytoplasm]. KLMA 80071 OG M1 M9 ERAD sec Dsk2p Rad23p Png1p Uba1p complex, no gene assigned.
- H2O [cytoplasm] + GTP [cytoplasm] + KLMA 80071 OG M1 M8 GNG G4 GOG G2 mature[Golgi] [Golgi] -> H+ [cytoplasm] + phosphate [cytoplasm] + GDP [cytoplasm] + KLMA_80071_folding [cell envelope]. KLMA 80071 OG M1 M8 GNG G4 GOG G2 mature LDSV Arf1p Sec3p Sec5p Sec6p Sec8p Sec10p Sec15p Exo70p Exo84p Sec4p Chc1p Clc1p, no gene assigned.
- KLMA_80071_folding [cell envelope] -> r 1415 8 fwd complex [cytoplasm]. r_1415_8_fwd_complex_formation, no gene assigned.
- KLMA_80071_folding [cell envelope] -> r 1415 8 rvs complex [cytoplasm]. r_1415_8_rvs_complex_formation, no gene assigned.
- KLMA_80071_folding [cell envelope] -> r 1425 5 fwd complex [cytoplasm]. r_1425_5_fwd_complex_formation, no gene assigned.
- KLMA_80071_folding [cell envelope] -> r 1425 5 rvs complex [cytoplasm]. r_1425_5_rvs_complex_formation, no gene assigned.
- KLMA_80071_folding [cell envelope] -> r 1435 8 fwd complex [cytoplasm]. r_1435_8_fwd_complex_formation, no gene assigned.
- KLMA_80071_folding [cell envelope] -> r 1435 8 rvs complex [cytoplasm]. r_1435_8_rvs_complex_formation, no gene assigned.
- KLMA_80071_folding [cell envelope] -> r 1436 8 fwd complex [cytoplasm]. r_1436_8_fwd_complex_formation, no gene assigned.
- KLMA_80071_folding [cell envelope] -> r 1436 8 rvs complex [cytoplasm]. r_1436_8_rvs_complex_formation, no gene assigned.
- KLMA_80071_folding [cell envelope] -> r 1441 8 fwd complex [cytoplasm]. r_1441_8_fwd_complex_formation, no gene assigned.
- KLMA_80071_folding [cell envelope] -> r 1441 8 rvs complex [cytoplasm]. r_1441_8_rvs_complex_formation, no gene assigned.
- KLMA_80071_folding [cell envelope] -> r 1452 5 fwd complex [cytoplasm]. r_1452_5_fwd_complex_formation, no gene assigned.
- KLMA_80071_folding [cell envelope] -> r 1452 5 rvs complex [cytoplasm]. r_1452_5_rvs_complex_formation, no gene assigned.
- KLMA_80071_folding [cell envelope] -> r 1453 8 fwd complex [cytoplasm]. r_1453_8_fwd_complex_formation, no gene assigned.
- KLMA_80071_folding [cell envelope] -> r 1453 8 rvs complex [cytoplasm]. r_1453_8_rvs_complex_formation, no gene assigned.
- KLMA_80071_folding [cell envelope] -> r 1455 4 fwd complex [cytoplasm]. r_1455_4_fwd_complex_formation, no gene assigned.
- KLMA_80071_folding [cell envelope] -> r 1455 4 rvs complex [cytoplasm]. r_1455_4_rvs_complex_formation, no gene assigned.
- KLMA_80071_folding [cell envelope] -> r 1457 4 fwd complex [cytoplasm]. r_1457_4_fwd_complex_formation, no gene assigned.
- KLMA_80071_folding [cell envelope] -> r 1457 4 rvs complex [cytoplasm]. r_1457_4_rvs_complex_formation, no gene assigned.
- KLMA_80071_folding [cell envelope] -> r 1458 8 fwd complex [cytoplasm]. r_1458_8_fwd_complex_formation, no gene assigned.
- KLMA_80071_folding [cell envelope] -> r 1458 8 rvs complex [cytoplasm]. r_1458_8_rvs_complex_formation, no gene assigned.
- KLMA_80071_folding [cell envelope] -> r 1459 8 fwd complex [cytoplasm]. r_1459_8_fwd_complex_formation, no gene assigned.
- KLMA_80071_folding [cell envelope] -> r 1459 8 rvs complex [cytoplasm]. r_1459_8_rvs_complex_formation, no gene assigned.
- KLMA_80071_folding [cell envelope] -> r 1460 9 fwd complex [cytoplasm]. r_1460_9_fwd_complex_formation, no gene assigned.
- KLMA_80071_folding [cell envelope] -> r 1460 9 rvs complex [cytoplasm]. r_1460_9_rvs_complex_formation, no gene assigned.
- KLMA_80071_folding [cell envelope] -> r 1464 9 fwd complex [cytoplasm]. r_1464_9_fwd_complex_formation, no gene assigned.
- KLMA_80071_folding [cell envelope] -> r 1464 9 rvs complex [cytoplasm]. r_1464_9_rvs_complex_formation, no gene assigned.

Subsystem: Transport